A KEGG organism pathway
Organism: Staphylococcus pseudintermedius HKU10-03 (Prokaryotes > Bacteria > Bacilli > Staphylococcus)
The steps and any description are KEGG's general ones. This genome's genes are matched to them by orthology.

Reaction sequence 1
1) beta-D-Glucose 6-phosphate <=> D-Glucono-1,5-lactone 6-phosphate. beta-D-Glucose 6-phosphate + NADP+ <=> D-Glucono-1,5-lactone 6-phosphate + NADPH + H+ (R02736, EC 1.1.1.363, 1.1.1.49). Catalysed by glucose-6-phosphate 1-dehydrogenase: SPSINT_1200. Alternatively: beta-D-Glucose 6-phosphate + NAD+ <=> D-Glucono-1,5-lactone 6-phosphate + NADH + H+ (R10907, EC 1.1.1.363). Catalysed by glucose-6-phosphate 1-dehydrogenase: SPSINT_1200.
2) D-Glucono-1,5-lactone 6-phosphate <=> 6-Phospho-D-gluconate. D-Glucono-1,5-lactone 6-phosphate + H2O <=> 6-Phospho-D-gluconate (R02035, EC 3.1.1.31). Catalysed by 6-phosphogluconolactonase: SPSINT_1674.
3) 6-Phospho-D-gluconate <=> D-Ribulose 5-phosphate. 6-Phospho-D-gluconate + NADP+ <=> D-Ribulose 5-phosphate + CO2 + NADPH + H+ (R01528, EC 1.1.1.44). Catalysed by 6-phosphogluconate dehydrogenase: SPSINT_1205. Alternatively: 6-Phospho-D-gluconate + NAD+ <=> D-Ribulose 5-phosphate + CO2 + NADH + H+ (R10221, EC 1.1.1.343). Catalysed by 6-phosphogluconate dehydrogenase: SPSINT_1205.
4) D-Ribulose 5-phosphate <=> D-Xylulose 5-phosphate (R01529, EC 5.1.3.1). Catalysed by ribulose-phosphate 3-epimerase: SPSINT_0929.
5) From the product of step 3: D-Ribulose 5-phosphate <=> D-Ribose 5-phosphate. D-Ribose 5-phosphate <=> D-Ribulose 5-phosphate (R01056, EC 5.3.1.6). Catalysed by ribose 5-phosphate isomerase A: SPSINT_1999.
6) D-Ribose 5-phosphate + D-Xylulose 5-phosphate <=> Sedoheptulose 7-phosphate + D-Glyceraldehyde 3-phosphate. Sedoheptulose 7-phosphate + D-Glyceraldehyde 3-phosphate <=> D-Ribose 5-phosphate + D-Xylulose 5-phosphate (R01641, EC 2.2.1.1). Catalysed by transketolase: SPSINT_1072.
7) Sedoheptulose 7-phosphate + D-Glyceraldehyde 3-phosphate <=> D-Erythrose 4-phosphate + D-Fructose 6-phosphate (R08575, EC 2.2.1.2). Catalysed by transaldolase: SPSINT_1544.
8) D-Erythrose 4-phosphate + D-Xylulose 5-phosphate <=> D-Fructose 6-phosphate + D-Glyceraldehyde 3-phosphate. D-Fructose 6-phosphate + D-Glyceraldehyde 3-phosphate <=> D-Erythrose 4-phosphate + D-Xylulose 5-phosphate (R01067, EC 2.2.1.1). Catalysed by transketolase: SPSINT_1072.
9) D-Fructose 6-phosphate <=> alpha-D-Glucose 6-phosphate. alpha-D-Glucose 6-phosphate <=> D-Fructose 6-phosphate (R13199, EC 5.3.1.9). Catalysed by glucose-6-phosphate isomerase: SPSINT_0649.
10) alpha-D-Glucose 6-phosphate <=> beta-D-Glucose 6-phosphate (R02739, EC 5.3.1.9). Catalysed by glucose-6-phosphate isomerase: SPSINT_0649.

Reaction sequence 2
1) Ascorbate <=> L-Ascorbate 6-phosphate. Protein N(pi)-phospho-L-histidine + Ascorbate <=> Protein histidine + L-Ascorbate 6-phosphate (R07671, EC 2.7.1.194). Catalysed by ascorbate PTS system EIIA or EIIAB component: SPSINT_1561, SPSINT_2272; ascorbate PTS system EIIB component: SPSINT_1562, SPSINT_2271; ascorbate PTS system EIIC component: SPSINT_1563, SPSINT_2270.
2) L-Ascorbate 6-phosphate <=> 3-Dehydro-L-gulonate 6-phosphate. L-Ascorbate 6-phosphate + H2O <=> 3-Dehydro-L-gulonate 6-phosphate (R07677, EC 3.1.1.-). Catalysed by L-ascorbate 6-phosphate lactonase: SPSINT_1564.
3) 3-Dehydro-L-gulonate 6-phosphate <=> L-Xylulose 5-phosphate. 3-Dehydro-L-gulonate 6-phosphate + H+ <=> L-Xylulose 5-phosphate + CO2 (R07125, EC 4.1.1.85). Catalysed by 3-dehydro-L-gulonate-6-phosphate decarboxylase: SPSINT_1560.
4) L-Xylulose 5-phosphate <=> L-Ribulose 5-phosphate. L-Ribulose 5-phosphate <=> L-Xylulose 5-phosphate (R03244, EC 5.1.3.22). Catalysed by L-ribulose-5-phosphate 3-epimerase: SPSINT_1559.
5) L-Ribulose 5-phosphate <=> D-Xylulose 5-phosphate (R05850, EC 5.1.3.4). Catalysed by L-ribulose-5-phosphate 4-epimerase: SPSINT_1558.

Reaction sequence 3
1) D-Ribulose 5-phosphate + Formaldehyde <=> D-arabino-Hex-3-ulose 6-phosphate (R05338, EC 4.1.2.43). Catalysed by 3-hexulose-6-phosphate synthase: SPSINT_0249.
2) D-arabino-Hex-3-ulose 6-phosphate <=> D-Fructose 6-phosphate (R05339, EC 5.3.1.27). Catalysed by 6-phospho-3-hexuloisomerase: SPSINT_0250.
3) D-Fructose 6-phosphate <=> D-Fructose 1,6-bisphosphate. ATP + D-Fructose 6-phosphate <=> ADP + D-Fructose 1,6-bisphosphate (R00756, EC 2.7.1.11). Catalysed by 6-phosphofructokinase 1: SPSINT_1455.
4) D-Fructose 1,6-bisphosphate <=> D-Glyceraldehyde 3-phosphate. D-Fructose 1,6-bisphosphate <=> Glycerone phosphate + D-Glyceraldehyde 3-phosphate (R01068, EC 4.1.2.13). Catalysed by fructose-bisphosphate aldolase, class I: SPSINT_2258; fructose-bisphosphate aldolase, class II: SPSINT_1789.

Reaction sequence 4
1) Acetyl-CoA <=> Acetyl phosphate. Acetyl-CoA + Orthophosphate <=> CoA + Acetyl phosphate (R00230, EC 2.3.1.8). Catalysed by phosphate acetyltransferase: SPSINT_0282.
2) Acetyl phosphate <=> Acetate. ATP + Acetate <=> ADP + Acetyl phosphate (R00315, EC 2.7.2.1). Catalysed by acetate kinase: SPSINT_1468.

Reaction sequence 5 (genes listed for only part of it)
1) CO2 + D-Ribulose 1,5-bisphosphate <=> 3-Phospho-D-glycerate. Reaction R00024. No gene is listed for this step.
2) 3-Phospho-D-glycerate <=> 3-Phospho-D-glyceroyl phosphate. ATP + 3-Phospho-D-glycerate <=> ADP + 3-Phospho-D-glyceroyl phosphate (R01512, EC 2.7.2.3). Catalysed by phosphoglycerate kinase: SPSINT_0488.
3) 3-Phospho-D-glyceroyl phosphate <=> D-Glyceraldehyde 3-phosphate. D-Glyceraldehyde 3-phosphate + Orthophosphate + NAD+ <=> 3-Phospho-D-glyceroyl phosphate + NADH + H+ (R01061, EC 1.2.1.12, 1.2.1.59). Catalysed by glyceraldehyde 3-phosphate dehydrogenase (phosphorylating): SPSINT_0487; glyceraldehyde-3-phosphate dehydrogenase (NAD(P)+) (phosphorylating): SPSINT_1446. Alternatively: D-Glyceraldehyde 3-phosphate + Orthophosphate + NADP+ <=> 3-Phospho-D-glyceroyl phosphate + NADPH + H+ (R01063, EC 1.2.1.59). Catalysed by glyceraldehyde-3-phosphate dehydrogenase (NAD(P)+) (phosphorylating): SPSINT_1446.
4) D-Glyceraldehyde 3-phosphate <=> Glycerone phosphate (R01015, EC 5.3.1.1). Catalysed by triosephosphate isomerase (TIM): SPSINT_0489.
5) D-Glyceraldehyde 3-phosphate + Glycerone phosphate <=> D-Fructose 1,6-bisphosphate. Reaction R01068 (SPSINT_2258, SPSINT_1789), as in step 4 of reaction sequence 3.
6) D-Fructose 1,6-bisphosphate <=> D-Fructose 6-phosphate. D-Fructose 1,6-bisphosphate + H2O <=> D-Fructose 6-phosphate + Orthophosphate (R00762, EC 3.1.3.11). Catalysed by fructose-1,6-bisphosphatase III: SPSINT_2103.
7) D-Fructose 6-phosphate + D-Glyceraldehyde 3-phosphate <=> D-Erythrose 4-phosphate + D-Xylulose 5-phosphate. Reaction R01067 (SPSINT_1072), as in step 8 of reaction sequence 1.
8) D-Erythrose 4-phosphate + Glycerone phosphate <=> Sedoheptulose 1,7-bisphosphate. Sedoheptulose 1,7-bisphosphate <=> Glycerone phosphate + D-Erythrose 4-phosphate (R01829, EC 4.1.2.13). Catalysed by fructose-bisphosphate aldolase, class I: SPSINT_2258; fructose-bisphosphate aldolase, class II: SPSINT_1789.
9) From the product of step 7: D-Erythrose 4-phosphate + D-Fructose 6-phosphate <=> Sedoheptulose 7-phosphate + D-Glyceraldehyde 3-phosphate. Reaction R08575 (SPSINT_1544), as in step 7 of reaction sequence 1.
10) From the product of step 8: Sedoheptulose 1,7-bisphosphate <=> Sedoheptulose 7-phosphate. Reaction R01845. No gene is listed for this step.
11) Sedoheptulose 7-phosphate + D-Glyceraldehyde 3-phosphate <=> D-Ribose 5-phosphate + D-Xylulose 5-phosphate. Reaction R01641 (SPSINT_1072), as in step 6 of reaction sequence 1.
12) D-Ribose 5-phosphate <=> D-Ribulose 5-phosphate. Reaction R01056 (SPSINT_1999), as in step 5 of reaction sequence 1.
13) From the product of step 11: D-Xylulose 5-phosphate <=> D-Ribulose 5-phosphate. Reaction R01529 (SPSINT_0929), as in step 4 of reaction sequence 1.
14) D-Ribulose 5-phosphate <=> D-Ribulose 1,5-bisphosphate. Reaction R01523. No gene is listed for this step.

Reaction sequence 6 (genes listed for only part of it)
1) Acetyl-CoA <=> Pyruvate. 2 Reduced ferredoxin + Acetyl-CoA + CO2 + 2 H+ <=> 2 Oxidized ferredoxin + Pyruvate + CoA (R01196, EC 1.2.7.11). Catalysed by 2-oxoglutarate/2-oxoacid ferredoxin oxidoreductase subunit alpha: SPSINT_1022; 2-oxoglutarate/2-oxoacid ferredoxin oxidoreductase subunit beta: SPSINT_1023.
2) Pyruvate <=> Phosphoenolpyruvate. ATP + Pyruvate + Orthophosphate <=> AMP + Phosphoenolpyruvate + Diphosphate (R00206, EC 2.7.9.1). Catalysed by pyruvate, orthophosphate dikinase: SPSINT_0102.
3) Phosphoenolpyruvate <=> Oxaloacetate. Reaction R00345. No gene is listed for this step.
* Alternative to steps 2-3: Pyruvate <=> Oxaloacetate. ATP + Pyruvate + HCO3- <=> ADP + Orthophosphate + Oxaloacetate (R00344, EC 6.4.1.1). Catalysed by pyruvate carboxylase: SPSINT_0823.
4) Oxaloacetate <=> (S)-Malate. (S)-Malate + NAD+ <=> Oxaloacetate + NADH + H+ (R00342, EC 1.1.1.37). Catalysed by malate dehydrogenase: SPSINT_0402.
5) (S)-Malate <=> Fumarate. (S)-Malate <=> Fumarate + H2O (R01082, EC 4.2.1.2). Catalysed by fumarate hydratase, class II: SPSINT_1599.
6) Fumarate <=> Succinate. Quinone + Succinate <=> Hydroquinone + Fumarate (R02164, EC 1.3.5.1). Catalysed by succinate dehydrogenase flavoprotein subunit: SPSINT_0849; succinate dehydrogenase iron-sulfur subunit: SPSINT_0850; succinate dehydrogenase cytochrome b subunit: SPSINT_0848.
7) Succinate <=> Succinyl-CoA. ATP + Succinate + CoA <=> ADP + Orthophosphate + Succinyl-CoA (R00405, EC 6.2.1.5). Catalysed by succinyl-CoA synthetase alpha subunit: SPSINT_0974; succinyl-CoA synthetase beta subunit: SPSINT_0973.
8) Succinyl-CoA <=> 2-Oxoglutarate. 2 Reduced ferredoxin + Succinyl-CoA + CO2 + 2 H+ <=> 2 Oxidized ferredoxin + 2-Oxoglutarate + CoA (R01197, EC 1.2.7.11, 1.2.7.3). Catalysed by 2-oxoglutarate/2-oxoacid ferredoxin oxidoreductase subunit alpha: SPSINT_1022; 2-oxoglutarate/2-oxoacid ferredoxin oxidoreductase subunit beta: SPSINT_1023.
9) 2-Oxoglutarate <=> Isocitrate. Isocitrate + NADP+ <=> 2-Oxoglutarate + CO2 + NADPH + H+ (R00267, EC 1.1.1.42). Catalysed by isocitrate dehydrogenase: SPSINT_1452.
10) Isocitrate <=> cis-Aconitate. Isocitrate <=> cis-Aconitate + H2O (R01900, EC 4.2.1.3). Catalysed by aconitate hydratase: SPSINT_1079.
11) cis-Aconitate <=> Citrate. Citrate <=> cis-Aconitate + H2O (R01325, EC 4.2.1.3). Catalysed by aconitate hydratase: SPSINT_1079.
12) Citrate <=> (3S)-Citryl-CoA. Reaction R01322. No gene is listed for this step.
13) (3S)-Citryl-CoA <=> Oxaloacetate + Acetyl-CoA. Reaction R00354. No gene is listed for this step.

Reaction sequence 7 (genes listed for only part of it)
1) Oxaloacetate + Propanoyl-CoA <=> 2-Methylcitrate. 2-Methylcitrate + CoA <=> Propanoyl-CoA + Oxaloacetate + H2O (R00931, EC 2.3.3.5). Catalysed by 2-methylcitrate synthase: SPSINT_1453.
2) 2-Methylcitrate <=> 2-Methyl-trans-aconitate. Reaction R11263. No gene is listed for this step.
3) 2-Methyl-trans-aconitate <=> (Z)-But-2-ene-1,2,3-tricarboxylate. Reaction R11264. No gene is listed for this step.
4) (Z)-But-2-ene-1,2,3-tricarboxylate <=> (2S,3R)-3-Hydroxybutane-1,2,3-tricarboxylate. (2S,3R)-3-Hydroxybutane-1,2,3-tricarboxylate <=> (Z)-But-2-ene-1,2,3-tricarboxylate + H2O (R04425, EC 4.2.1.99). Catalysed by aconitate hydratase A / 2-methylisocitrate dehydratase: SPSINT_1079.
5) (2S,3R)-3-Hydroxybutane-1,2,3-tricarboxylate <=> Succinate. Reaction R00409. No gene is listed for this step.
6) Succinate <=> Fumarate. Reaction R02164 (SPSINT_0849, SPSINT_0850, SPSINT_0848), as in step 6 of reaction sequence 6.
7) Fumarate <=> (S)-Malate. Reaction R01082 (SPSINT_1599), as in step 5 of reaction sequence 6.
8) (S)-Malate <=> Oxaloacetate. Reaction R00342 (SPSINT_0402), as in step 4 of reaction sequence 6. Alternatively: (S)-Malate + Quinone <=> Oxaloacetate + Hydroquinone (R00361, EC 1.1.5.4). Catalysed by malate dehydrogenase (quinone): SPSINT_2035, SPSINT_2304.

Reaction sequence 8
1) Nitrate <=> Nitrite. Nitrite + Acceptor + H2O <=> Nitrate + Reduced acceptor (R00798, EC 1.7.99.-). Catalysed by nitrate reductase / nitrite oxidoreductase, alpha subunit: SPSINT_2068; nitrate reductase / nitrite oxidoreductase, beta subunit: SPSINT_2067; nitrate reductase gamma subunit: SPSINT_2065.
2) Nitrite <=> Ammonia. Ammonia + 3 NAD+ + 2 H2O <=> Nitrite + 3 NADH + 3 H+ (R00787, EC 1.7.1.4). Catalysed by nitrite reductase [NAD(P)H] small subunit: SPSINT_2072; nitrite reductase [NAD(P)H] large subunit: SPSINT_2073. Alternatively: Ammonia + 3 NADP+ + 2 H2O <=> Nitrite + 3 NADPH + 3 H+ (R00789, EC 1.7.1.4). Catalysed by nitrite reductase [NAD(P)H] small subunit: SPSINT_2072; nitrite reductase [NAD(P)H] large subunit: SPSINT_2073.

Further reactions
* Acetyl-CoA <=> Malonyl-CoA. ATP + Acetyl-CoA + HCO3- <=> ADP + Orthophosphate + Malonyl-CoA (R00742, EC 6.4.1.2). Catalysed by acetyl-CoA carboxylase, biotin carboxylase subunit: SPSINT_1223, SPSINT_1370; acetyl-CoA carboxylase carboxyl transferase subunit alpha: SPSINT_1456; acetyl-CoA carboxylase carboxyl transferase subunit beta: SPSINT_1457; acetyl-CoA carboxylase biotin carboxyl carrier protein: SPSINT_1224, SPSINT_1371.
* Propenoyl-CoA <=> Propanoyl-CoA. Propanoyl-CoA + NADP+ <=> Propenoyl-CoA + NADPH + H+ (R00919, EC 1.3.1.-). Catalysed by acrylyl-CoA reductase (NADPH): SPSINT_2043.
* (S)-3-Hydroxybutanoyl-CoA <=> Acetoacetyl-CoA. (S)-3-Hydroxybutanoyl-CoA + NAD+ <=> Acetoacetyl-CoA + NADH + H+ (R01975, EC 1.1.1.35). Catalysed by 3-hydroxyacyl-CoA dehydrogenase: SPSINT_2293.
* Acetoacetyl-CoA <=> Acetyl-CoA. 2 Acetyl-CoA <=> CoA + Acetoacetyl-CoA (R00238, EC 2.3.1.16, 2.3.1.9). Catalysed by acetyl-CoA C-acetyltransferase: SPSINT_0260; acetyl-CoA acyltransferase: SPSINT_2294.
* 2-Hydroxymuconate <=> gamma-Oxalocrotonate (R03966, EC 5.3.2.6). Catalysed by 4-oxalocrotonate tautomerase: SPSINT_1092.
* 2-Hydroxy-5-methyl-cis,cis-muconate <=> 2-Oxo-5-methyl-cis-muconate (R05389, EC 5.3.2.6). Catalysed by 4-oxalocrotonate tautomerase: SPSINT_1092.
* Oxaloacetate + Acetyl-CoA <=> Citrate. Citrate + CoA <=> Acetyl-CoA + H2O + Oxaloacetate (R00351, EC 2.3.3.1, 2.3.3.5). Catalysed by citrate synthase: SPSINT_1453.
* Isocitrate <=> Oxalosuccinate. Isocitrate + NADP+ <=> Oxalosuccinate + NADPH + H+ (R01899, EC 1.1.1.42). Catalysed by isocitrate dehydrogenase: SPSINT_1452.
* Oxalosuccinate <=> 2-Oxoglutarate. Oxalosuccinate <=> 2-Oxoglutarate + CO2 (R00268, EC 1.1.1.42). Catalysed by isocitrate dehydrogenase: SPSINT_1452.
* 2-Oxoglutarate <=> L-Glutamate. L-Glutamate + NADP+ + H2O <=> 2-Oxoglutarate + Ammonia + NADPH + H+ (R00248, EC 1.4.1.13). Catalysed by glutamate synthase (NADPH) large chain: SPSINT_0134; glutamate synthase (NADPH) small chain: SPSINT_0135.
* 5-Oxopentanoate <=> Glutarate. 5-Oxopentanoate + NAD+ + H2O <=> Glutarate + NADH + H+ (R02401, EC 1.2.1.20). Catalysed by succinate-semialdehyde dehydrogenase / glutarate-semialdehyde dehydrogenase: SPSINT_2204.
* Glutaryl-CoA <=> Crotonoyl-CoA. Glutaryl-CoA + Electron-transferring flavoprotein <=> Crotonoyl-CoA + Reduced electron-transferring flavoprotein + CO2 (R02488, EC 1.3.8.6). Catalysed by glutaryl-CoA dehydrogenase: SPSINT_2292.
* Glycine <=> L-Serine. 5,10-Methylenetetrahydrofolate + Glycine + H2O <=> Tetrahydrofolate + L-Serine (R00945, EC 2.1.2.1). Catalysed by glycine hydroxymethyltransferase: SPSINT_1775.
* Hydroxypyruvate <=> D-Glycerate. D-Glycerate + NAD+ <=> Hydroxypyruvate + NADH + H+ (R01388, EC 1.1.1.26). Catalysed by glyoxylate reductase: SPSINT_0618.
* D-Glycerate <=> 2-Phospho-D-glycerate. D-Glycerate + ATP <=> 2-Phospho-D-glycerate + ADP (R08572, EC 2.7.1.165). Catalysed by glycerate 2-kinase: SPSINT_0454, SPSINT_2099.
* 2-Phospho-D-glycerate <=> Phosphoenolpyruvate. 2-Phospho-D-glycerate <=> Phosphoenolpyruvate + H2O (R00658, EC 4.2.1.11). Catalysed by enolase 1/2/3: SPSINT_0491.
* 3-Oxoadipyl-CoA <=> Succinyl-CoA. Succinyl-CoA + Acetyl-CoA <=> CoA + 3-Oxoadipyl-CoA (R00829, EC 2.3.1.16). Catalysed by acetyl-CoA acyltransferase: SPSINT_2294.
* Acetate <=> Acetyl-CoA. ATP + Acetate + CoA <=> AMP + Diphosphate + Acetyl-CoA (R00235, EC 6.2.1.1). Catalysed by acetyl-CoA synthetase: SPSINT_1500.
* Formate + Tetrahydrofolate <=> 10-Formyltetrahydrofolate. Tetrahydrofolate + Formate + ATP <=> ADP + Orthophosphate + 10-Formyltetrahydrofolate (R00943, EC 6.3.4.3). Catalysed by formate--tetrahydrofolate ligase: SPSINT_1499.
* 10-Formyltetrahydrofolate <=> 5,10-Methenyltetrahydrofolate. 5,10-Methenyltetrahydrofolate + H2O <=> 10-Formyltetrahydrofolate + H+ (R01655, EC 3.5.4.9). Catalysed by methylenetetrahydrofolate dehydrogenase (NADP+) / methenyltetrahydrofolate cyclohydrolase: SPSINT_0770.
* 5,10-Methenyltetrahydrofolate <=> 5,10-Methylenetetrahydrofolate. 5,10-Methylenetetrahydrofolate + NADP+ <=> 5,10-Methenyltetrahydrofolate + NADPH (R01220, EC 1.5.1.5). Catalysed by methylenetetrahydrofolate dehydrogenase (NADP+) / methenyltetrahydrofolate cyclohydrolase: SPSINT_0770.
* 5,10-Methylenetetrahydrofolate <=> 5-Methyltetrahydrofolate. 5-Methyltetrahydrofolate + NAD+ <=> 5,10-Methylenetetrahydrofolate + NADH + H+ (R07168, EC 1.5.1.54). Catalysed by methionine synthase / methylenetetrahydrofolate reductase (NADH): SPSINT_0021.
* (2R)-3-Sulfolactate <=> 3-Sulfopyruvate. (2R)-3-Sulfolactate + NAD+ <=> 3-Sulfopyruvate + NADH + H+ (R07136, EC 1.1.1.37). Catalysed by malate dehydrogenase: SPSINT_0402.
* L-Aspartate <=> 4-Phospho-L-aspartate. ATP + L-Aspartate <=> ADP + 4-Phospho-L-aspartate (R00480, EC 2.7.2.4). Catalysed by aspartate kinase: SPSINT_1058.
* 4-Phospho-L-aspartate <=> L-Aspartate 4-semialdehyde. L-Aspartate 4-semialdehyde + Orthophosphate + NADP+ <=> 4-Phospho-L-aspartate + NADPH + H+ (R02291, EC 1.2.1.11). Catalysed by aspartate-semialdehyde dehydrogenase: SPSINT_1104.
* Oxaloacetate <=> Phosphoenolpyruvate. ATP + Oxaloacetate <=> ADP + Phosphoenolpyruvate + CO2 (R00341, EC 4.1.1.49). Catalysed by phosphoenolpyruvate carboxykinase (ATP): SPSINT_1551.
* Nitrate <=> Nitrite. Nitrate + Hydroquinone <=> Nitrite + Quinone + H2O (R09497, EC 1.7.5.1). Catalysed by nitrate reductase / nitrite oxidoreductase, alpha subunit: SPSINT_2068; nitrate reductase / nitrite oxidoreductase, beta subunit: SPSINT_2067; nitrate reductase gamma subunit: SPSINT_2065.
* Acetaldehyde <=> Acetate. Acetaldehyde + NAD+ + H2O <=> Acetate + NADH + H+ (R00710, EC 1.2.1.3). Catalysed by aldehyde dehydrogenase (NAD+): SPSINT_1785, SPSINT_2083.
* Glycolate <=> Glyoxylate. Glycolate + Oxygen <=> Glyoxylate + Hydrogen peroxide (R00475, EC 1.1.3.15). Catalysed by glycolate dehydrogenase FAD-linked subunit: SPSINT_2128; glycolate dehydrogenase iron-sulfur subunit: SPSINT_2127.
* Glycolate <=> Glyoxylate. Glycolate + Acceptor <=> Glyoxylate + Reduced acceptor (R00476, EC 1.1.99.14). Catalysed by glycolate dehydrogenase FAD-linked subunit: SPSINT_2128; glycolate dehydrogenase iron-sulfur subunit: SPSINT_2127.
* Glycolate <=> Glyoxylate. Glycolate + NAD+ <=> Glyoxylate + NADH + H+ (R00717, EC 1.1.1.26). Catalysed by glyoxylate reductase: SPSINT_0618.
* Pyruvate <=> Phosphoenolpyruvate. ATP + Pyruvate <=> ADP + Phosphoenolpyruvate (R00200, EC 2.7.1.40). Catalysed by pyruvate kinase: SPSINT_1454.
* Pyruvate <=> Acetyl-CoA. Pyruvate + CoA + NAD+ <=> Acetyl-CoA + CO2 + NADH + H+ (R00209, EC 1.2.1.104). Catalysed by pyruvate dehydrogenase E1 component subunit alpha: SPSINT_0802; pyruvate dehydrogenase E1 component subunit beta: SPSINT_0803; dihydrolipoyl dehydrogenase: SPSINT_0805, SPSINT_1212; pyruvate dehydrogenase E2 component (dihydrolipoyllysine-residue acetyltransferase): SPSINT_0804.
* Pyruvate <=> Acetyl-CoA. Acetyl-CoA + Formate <=> CoA + Pyruvate (R00212, EC 2.3.1.54). Catalysed by formate C-acetyltransferase: SPSINT_2094.
* Succinate semialdehyde <=> Succinate. Succinate semialdehyde + NAD+ + H2O <=> Succinate + NADH + H+ (R00713, EC 1.2.1.16). Catalysed by succinate-semialdehyde dehydrogenase / glutarate-semialdehyde dehydrogenase: SPSINT_2204.
* Succinate semialdehyde <=> Succinate. Succinate semialdehyde + NADP+ + H2O <=> Succinate + NADPH + H+ (R00714, EC 1.2.1.16, 1.2.1.79). Catalysed by succinate-semialdehyde dehydrogenase / glutarate-semialdehyde dehydrogenase: SPSINT_2204.
* L-Glutamate <=> L-Glutamine. 2 L-Glutamate + NADP+ <=> L-Glutamine + 2-Oxoglutarate + NADPH + H+ (R00114, EC 1.4.1.13). Catalysed by glutamate synthase (NADPH) large chain: SPSINT_0134; glutamate synthase (NADPH) small chain: SPSINT_0135.
* L-Glutamate <=> 2-Oxoglutarate. L-Glutamate + NAD+ + H2O <=> 2-Oxoglutarate + Ammonia + NADH + H+ (R00243, EC 1.4.1.2). Catalysed by glutamate dehydrogenase: SPSINT_0645.
* 2-Oxoglutarate <=> Succinyl-CoA. 2-Oxoglutarate + CoA + NAD+ <=> Succinyl-CoA + CO2 + NADH + H+ (R08549, EC 1.2.1.105). Catalysed by 2-oxoglutarate dehydrogenase E1 component: SPSINT_1126; dihydrolipoyl dehydrogenase: SPSINT_0805, SPSINT_1212; 2-oxoglutarate dehydrogenase E2 component (dihydrolipoamide succinyltransferase): SPSINT_1125.
* L-Glutamyl-tRNA(Glu) <=> (S)-4-Amino-5-oxopentanoate. L-Glutamyl-tRNA(Glu) + NADPH + H+ <=> (S)-4-Amino-5-oxopentanoate + tRNA(Glu) + NADP+ (R04109, EC 1.2.1.70). Catalysed by glutamyl-tRNA reductase: SPSINT_1428.
* (S)-4-Amino-5-oxopentanoate <=> 5-Aminolevulinate. 5-Aminolevulinate <=> (S)-4-Amino-5-oxopentanoate (R02272, EC 5.4.3.8). Catalysed by glutamate-1-semialdehyde 2,1-aminomutase: SPSINT_1423, SPSINT_1613.
* 5-Aminolevulinate <=> Porphobilinogen. 2 5-Aminolevulinate <=> Porphobilinogen + 2 H2O (R00036, EC 4.2.1.24). Catalysed by porphobilinogen synthase: SPSINT_1424.
* Porphobilinogen <=> Hydroxymethylbilane. 4 Porphobilinogen + H2O <=> Hydroxymethylbilane + 4 Ammonia (R00084, EC 2.5.1.61). Catalysed by hydroxymethylbilane synthase: SPSINT_1426.
* Hydroxymethylbilane <=> Uroporphyrinogen III. Hydroxymethylbilane <=> Uroporphyrinogen III + H2O (R03165, EC 4.2.1.75). Catalysed by uroporphyrinogen-III synthase: SPSINT_1425.
* Uroporphyrinogen III <=> Precorrin 2. 2 S-Adenosyl-L-methionine + Uroporphyrinogen III <=> 2 S-Adenosyl-L-homocysteine + Precorrin 2 (R03194, EC 2.1.1.107). Catalysed by uroporphyrin-III C-methyltransferase: SPSINT_2071.
* 3-Phospho-D-glycerate <=> 3-Phosphonooxypyruvate. 3-Phospho-D-glycerate + NAD+ <=> 3-Phosphonooxypyruvate + NADH + H+ (R01513, EC 1.1.1.95). Catalysed by D-3-phosphoglycerate dehydrogenase / 2-oxoglutarate reductase: SPSINT_1493.
* D-Ribose 5-phosphate <=> 5-Phospho-alpha-D-ribose 1-diphosphate. ATP + D-Ribose 5-phosphate <=> AMP + 5-Phospho-alpha-D-ribose 1-diphosphate (R01049, EC 2.7.6.1). Catalysed by ribose-phosphate pyrophosphokinase: SPSINT_0163.
* D-Lysine <=> 6-Amino-2-oxohexanoate. D-Lysine + 2-Oxo acid <=> 6-Amino-2-oxohexanoate + D-Amino acid (R02851, EC 2.6.1.21). Catalysed by D-alanine transaminase: SPSINT_1517.
* L-Serine <=> O-Acetyl-L-serine. L-Serine + Acetyl-CoA <=> O-Acetyl-L-serine + CoA (R00586, EC 2.3.1.30). Catalysed by serine O-acetyltransferase: SPSINT_0203.
* Hydrogen sulfide + O-Acetyl-L-serine <=> Acetate + L-Cysteine. O-Acetyl-L-serine + Hydrogen sulfide <=> L-Cysteine + Acetate (R00897, EC 2.5.1.47). Catalysed by cysteine synthase: SPSINT_0176.
* L-Serine <=> 5,10-Methylenetetrahydromethanopterin. L-Serine + 5,6,7,8-Tetrahydromethanopterin <=> 5,10-Methylenetetrahydromethanopterin + Glycine + H2O (R09099, EC 2.1.2.1). Catalysed by glycine hydroxymethyltransferase: SPSINT_1775.
* 2-Phospho-D-glycerate <=> 3-Phospho-D-glycerate (R01518, EC 5.4.2.11, 5.4.2.12). Catalysed by 2,3-bisphosphoglycerate-dependent phosphoglycerate mutase: SPSINT_0258, SPSINT_1565; 2,3-bisphosphoglycerate-independent phosphoglycerate mutase: SPSINT_0490.
* alpha-D-Glucose 6-phosphate <=> beta-D-Fructose 6-phosphate (R02740, EC 5.3.1.9). Catalysed by glucose-6-phosphate isomerase: SPSINT_0649.
* Formate <=> CO2. Formate + NAD+ <=> H+ + CO2 + NADH (R00519, EC 1.17.1.9). Catalysed by formate dehydrogenase major subunit: SPSINT_1970.
* D-Gluconic acid <=> 6-Phospho-D-gluconate. ATP + D-Gluconic acid <=> ADP + 6-Phospho-D-gluconate (R01737, EC 2.7.1.12). Catalysed by gluconokinase: SPSINT_1682.
* L-Aspartate 4-semialdehyde <=> (2S,4S)-4-Hydroxy-2,3,4,5-tetrahydrodipicolinate. L-Aspartate 4-semialdehyde + Pyruvate <=> (2S,4S)-4-Hydroxy-2,3,4,5-tetrahydrodipicolinate + H2O (R10147, EC 4.3.3.7). Catalysed by 4-hydroxy-tetrahydrodipicolinate synthase: SPSINT_1105.
* 3-Hydroxypimeloyl-CoA <=> 3-Oxopimeloyl-CoA. 3-Hydroxypimeloyl-CoA + NAD+ <=> 3-Oxopimeloyl-CoA + NADH + H+ (R05305, EC 1.1.1.35). Catalysed by 3-hydroxyacyl-CoA dehydrogenase: SPSINT_2293.
* 3-Oxopimeloyl-CoA <=> Glutaryl-CoA. 3-Oxopimeloyl-CoA + CoA <=> Glutaryl-CoA + Acetyl-CoA (R05586, EC 2.3.1.16). Catalysed by acetyl-CoA acyltransferase: SPSINT_2294.
* Urea <=> HCO3- + Ammonia. Urea + 2 H2O <=> HCO3- + 2 Ammonia (R13420, EC 3.5.1.5). Catalysed by urease subunit alpha: SPSINT_2169; urease subunit beta: SPSINT_2170; urease subunit gamma: SPSINT_2171.
* Ammonia <=> L-Glutamine. ATP + L-Glutamate + Ammonia <=> ADP + Orthophosphate + L-Glutamine (R00253, EC 6.3.1.2). Catalysed by glutamine synthetase: SPSINT_1043.
* 3'-Phosphoadenylyl sulfate <=> Adenylyl sulfate. 3'-Phosphoadenylyl sulfate + H2O <=> Adenylyl sulfate + Orthophosphate (R00508, EC 3.1.3.7). Catalysed by bifunctional oligoribonuclease and PAP phosphatase NrnA: SPSINT_1460.
* O-Succinyl-L-homoserine + Hydrogen sulfide <=> L-Homocysteine + Succinate (R01288, EC 2.5.1.48). Catalysed by cystathionine gamma-synthase: SPSINT_0023.
* Carbamoyl phosphate <=> Ammonia + CO2. ATP + Ammonia + HCO3- <=> ADP + Carbamoyl phosphate + H2O (R00150, EC 2.7.2.2). Catalysed by carbamate kinase: SPSINT_2399.
* D-Glucose 1-phosphate <=> UDP-glucose. UTP + D-Glucose 1-phosphate <=> Diphosphate + UDP-glucose (R00289, EC 2.7.7.9). Catalysed by UTP--glucose-1-phosphate uridylyltransferase: SPSINT_2251.
* (R)-Lactate <=> Pyruvate. (R)-Lactate + NAD+ <=> Pyruvate + NADH + H+ (R00704, EC 1.1.1.28). Catalysed by D-lactate dehydrogenase: SPSINT_0522.
* D-Fructose 1-phosphate <=> Glycerone phosphate. D-Fructose 1-phosphate <=> Glycerone phosphate + D-Glyceraldehyde (R02568, EC 4.1.2.13). Catalysed by fructose-bisphosphate aldolase, class I: SPSINT_2258; fructose-bisphosphate aldolase, class II: SPSINT_1789.
* alpha-D-Glucose <=> beta-D-Glucose (R01602, EC 5.1.3.3). Catalysed by aldose 1-epimerase: SPSINT_2001.
* beta-D-Glucose <=> beta-D-Glucose 6-phosphate. ATP + beta-D-Glucose <=> ADP + beta-D-Glucose 6-phosphate (R01600, EC 2.7.1.2). Catalysed by glucokinase: SPSINT_1305.
* alpha-D-Glucose <=> alpha-D-Glucose 6-phosphate. ATP + alpha-D-Glucose <=> ADP + alpha-D-Glucose 6-phosphate (R01786, EC 2.7.1.2). Catalysed by glucokinase: SPSINT_1305.
* D-Glucose 1-phosphate <=> alpha-D-Glucose 6-phosphate (R00959, EC 5.4.2.2). Catalysed by phosphoglucomutase: SPSINT_0751.
* Benzoyl phosphate <=> Benzoate. Benzoyl phosphate + H2O <=> Benzoate + Orthophosphate (R01421, EC 3.6.1.7). Catalysed by acylphosphatase: SPSINT_1114.
* L-Homoserine <=> O-Phospho-L-homoserine. ATP + L-Homoserine <=> ADP + O-Phospho-L-homoserine (R01771, EC 2.7.1.39). Catalysed by homoserine kinase: SPSINT_1061.
* O-Phospho-L-homoserine <=> L-Threonine. O-Phospho-L-homoserine + H2O <=> L-Threonine + Orthophosphate (R01466, EC 4.2.3.1). Catalysed by threonine synthase: SPSINT_1060.
* L-Homoserine <=> L-Aspartate 4-semialdehyde. L-Homoserine + NAD+ <=> L-Aspartate 4-semialdehyde + NADH + H+ (R01773, EC 1.1.1.3). Catalysed by homoserine dehydrogenase: SPSINT_1059.
* L-Homoserine <=> L-Aspartate 4-semialdehyde. L-Homoserine + NADP+ <=> L-Aspartate 4-semialdehyde + NADPH + H+ (R01775, EC 1.1.1.3). Catalysed by homoserine dehydrogenase: SPSINT_1059.
* L-Homoserine <=> O-Succinyl-L-homoserine. Succinyl-CoA + L-Homoserine <=> CoA + O-Succinyl-L-homoserine (R01777, EC 2.3.1.46). Catalysed by homoserine O-acetyltransferase/O-succinyltransferase: SPSINT_2440.
* (S)-Lactate <=> Pyruvate. (S)-Lactate + NAD+ <=> Pyruvate + NADH + H+ (R00703, EC 1.1.1.27). Catalysed by L-lactate dehydrogenase: SPSINT_1529, SPSINT_2058, SPSINT_2348.
* N-Succinyl-LL-2,6-diaminoheptanedioate <=> LL-2,6-Diaminoheptanedioate. N-Succinyl-LL-2,6-diaminoheptanedioate + H2O <=> Succinate + LL-2,6-Diaminoheptanedioate (R02734, EC 3.5.1.18). Catalysed by succinyl-diaminopimelate desuccinylase: SPSINT_1518, SPSINT_2403.
* meso-2,6-Diaminoheptanedioate <=> L-Lysine. meso-2,6-Diaminoheptanedioate <=> L-Lysine + CO2 (R00451, EC 4.1.1.20). Catalysed by diaminopimelate decarboxylase: SPSINT_1110.
* D-Fructose <=> D-Fructose 1-phosphate. Protein N(pi)-phospho-L-histidine + D-Fructose <=> Protein histidine + D-Fructose 1-phosphate (R03232, EC 2.7.1.202). Catalysed by fructose PTS system EIIBC or EIIC component: SPSINT_0414.
* 7-Methyl-3-oxo-6-octenoyl-CoA <=> 5-Methylhex-4-enoyl-CoA + Acetyl-CoA. 7-Methyl-3-oxo-6-octenoyl-CoA + CoA <=> 5-Methylhex-4-enoyl-CoA + Acetyl-CoA (R08091, EC 2.3.1.16). Catalysed by acetyl-CoA acyltransferase: SPSINT_2294.
* 5-Methyl-3-oxo-4-hexenoyl-CoA <=> 3-Methylcrotonyl-CoA. 5-Methyl-3-oxo-4-hexenoyl-CoA + CoA <=> 3-Methylcrotonyl-CoA + Acetyl-CoA (R08095, EC 2.3.1.16). Catalysed by acetyl-CoA acyltransferase: SPSINT_2294.
* 2,3,4,5-Tetrahydrodipicolinate <=> (2S,4S)-4-Hydroxy-2,3,4,5-tetrahydrodipicolinate. 2,3,4,5-Tetrahydrodipicolinate + NAD+ + H2O <=> (2S,4S)-4-Hydroxy-2,3,4,5-tetrahydrodipicolinate + NADH + H+ (R04198, EC 1.17.1.8). Catalysed by 4-hydroxy-tetrahydrodipicolinate reductase: SPSINT_1106.
* 2,3,4,5-Tetrahydrodipicolinate <=> (2S,4S)-4-Hydroxy-2,3,4,5-tetrahydrodipicolinate. 2,3,4,5-Tetrahydrodipicolinate + NADP+ + H2O <=> (2S,4S)-4-Hydroxy-2,3,4,5-tetrahydrodipicolinate + NADPH + H+ (R04199, EC 1.17.1.8). Catalysed by 4-hydroxy-tetrahydrodipicolinate reductase: SPSINT_1106.
* Chloroacetaldehyde <=> Chloroacetic acid. Chloroacetaldehyde + NAD+ + H2O <=> Chloroacetic acid + NADH + H+ (R05286, EC 1.2.1.3). Catalysed by aldehyde dehydrogenase (NAD+): SPSINT_1785, SPSINT_2083.
* trans-3-Chloroallyl aldehyde <=> trans-3-Chloroacrylic acid. trans-3-Chloroallyl aldehyde + H2O <=> trans-3-Chloroacrylic acid + 2 H+ (R05237, EC 1.2.1.3). Catalysed by aldehyde dehydrogenase (NAD+): SPSINT_1785, SPSINT_2083.
* cis-3-Chloroallyl aldehyde <=> cis-3-Chloroacrylic acid. cis-3-Chloroallyl aldehyde + H2O <=> cis-3-Chloroacrylic acid + 2 H+ (R05238, EC 1.2.1.3). Catalysed by aldehyde dehydrogenase (NAD+): SPSINT_1785, SPSINT_2083.
* Benzoylacetyl-CoA <=> Benzoyl-CoA. Benzoylacetyl-CoA + CoA <=> Benzoyl-CoA + Acetyl-CoA (R05506, EC 2.3.1.16). Catalysed by acetyl-CoA acyltransferase: SPSINT_2294.
* Lactoyl-CoA <=> (S)-Lactate. Lactoyl-CoA + Acetate <=> (S)-Lactate + Acetyl-CoA (R05508, EC 2.8.3.1). Catalysed by propionate CoA-transferase: SPSINT_2290.
* 3,24-Dioxocholest-4-en-26-oyl-CoA <=> 3-Oxochol-4-en-24-oyl-CoA. 3,24-Dioxocholest-4-en-26-oyl-CoA + CoA <=> 3-Oxochol-4-en-24-oyl-CoA + Propanoyl-CoA (R13467, EC 2.3.1.16). Catalysed by acetyl-CoA acyltransferase: SPSINT_2294.
* 3,22-Dioxochol-4-en-24-oyl-CoA <=> 3-Oxopregnene-20-carboxyl-CoA. 3,22-Dioxochol-4-en-24-oyl-CoA + CoA <=> 3-Oxopregnene-20-carboxyl-CoA + Acetyl-CoA (R13471, EC 2.3.1.16). Catalysed by acetyl-CoA acyltransferase: SPSINT_2294.
* 3-[(3aS,4S,5R,7aS)-5-Hydroxy-7a-methyl-1-oxooctahydro-1H-inden-4-yl]-3-oxopropanoyl-CoA <=> (3aS,4S,5R,7aS)-5-Hydroxy-7a-methyl-1-oxooctahydro-1H-indene-4-carboxyl-CoA + Acetyl-CoA. 3-[(3aS,4S,5R,7aS)-5-Hydroxy-7a-methyl-1-oxooctahydro-1H-inden-4-yl]-3-oxopropanoyl-CoA + CoA <=> (3aS,4S,5R,7aS)-5-Hydroxy-7a-methyl-1-oxooctahydro-1H-indene-4-carboxyl-CoA + Acetyl-CoA (R13479, EC 2.3.1.16). Catalysed by acetyl-CoA acyltransferase: SPSINT_2294.
* 9-Carboxy-6-methyl-3,7-dioxononanoyl-CoA <=> 7-Carboxy-4-methyl-5-oxoheptanoyl-CoA. 9-Carboxy-6-methyl-3,7-dioxononanoyl-CoA + CoA <=> 7-Carboxy-4-methyl-5-oxoheptanoyl-CoA + Acetyl-CoA (R13483, EC 2.3.1.16). Catalysed by acetyl-CoA acyltransferase: SPSINT_2294.

This pathway is Microbial metabolism in diverse environments - Staphylococcus pseudintermedius HKU10-03.
KEGG pathway ssd01120
Class: Pathway map

Modules complete in this genome
* Formaldehyde assimilation, ribulose monophosphate pathway (M00345)
* Pentose phosphate pathway (Pentose phosphate cycle) (M00004)
* Pentose phosphate pathway, oxidative phase, glucose-6P => ribulose-5P (M00006)
* Pentose phosphate pathway, non-oxidative phase, fructose-6P => ribose-5P (M00007)
* Ascorbate degradation, ascorbate => D-xylulose-5P (M00550)
* Phosphate acetyltransferase-acetate kinase pathway, acetyl-CoA => acetate (M00579)
* Pentose phosphate pathway, archaea, fructose-6P => ribose-5P (M00580)

Related pathways
* Glycolysis / Gluconeogenesis; Citrate cycle (TCA cycle); Pentose phosphate pathway; Fructose and mannose metabolism; Ascorbate and aldarate metabolism; Purine metabolism; Glycine, serine and threonine metabolism; Lysine biosynthesis; Lysine degradation; Tyrosine metabolism; Phenylalanine metabolism; Benzoate degradation; Inositol phosphate metabolism; Pyruvate metabolism; Chloroalkane and chloroalkene degradation; Glyoxylate and dicarboxylate metabolism; Methane metabolism; Carbon fixation by Calvin cycle; Other carbon fixation pathways; Vitamin B6 metabolism; Nicotinate and nicotinamide metabolism; Pinene, camphor and geraniol degradation; Nitrogen metabolism; Sulfur metabolism
